One subsystem of gapfilled_cpd11463_c0 (C-CoMP-STC/GEM-mit1002), a genome-scale metabolic model of an organism or community that the file does not name: 18 reactions and 14 genes.
The model file names no subsystems; reactions are grouped by the subsystem or pathway that their identifiers have in BiGG, VMH, KEGG or MetaCyc, so a group may be only a fragment of its pathway.

1. 5-Amino-2-oxopentanoate:2-oxoglutarate aminotransferase, EC 2.6.1.9
   2-Oxoglutarate + L-histidinol-phosphate ⇌ L-Glutamate + imidazole acetol-phosphate  (cytosol)
   Genes: 2548

2. N-Formimino-L-glutamate formiminohydrolase, EC 3.5.3.8
   L-Glutamate + Formamide → H2O + N-Formimino-L-glutamate  (cytosol)
   Genes: 878

3. N-Formimino-L-glutamate iminohydrolase, EC 3.5.3.13
   H2O + N-Formimino-L-glutamate ⇌ NH3 + N-Formyl-L-glutamate  (cytosol)

4. N-Formyl-L-glutamate amidohydrolase, EC 3.5.1.68
   H2O + N-Formyl-L-glutamate ⇌ L-Glutamate + Formate  (cytosol)

5. 5-Formiminotetrahydrofolate:L-glutamate N-formiminotransferase, EC 2.1.2.5
   L-Glutamate + 5-Formiminotetrahydrofolate ⇌ Tetrahydrofolate + N-Formimino-L-glutamate  (cytosol)

6. 1-(5-phospho-D-ribosyl)-ATP:diphosphate phospho-alpha-D-ribosyl-transferase, EC 2.4.2.17
   ATP + PRPP → PPi + H+ + Phosphoribosyl-ATP  (cytosol)
   Genes: 2546

7. Phosphoribosyl-ATP pyrophosphohydrolase, EC 3.6.1.31
   H2O + Phosphoribosyl-ATP → PPi + 2 H+ + Phosphoribosyl-AMP  (cytosol)
   Genes: 2553

8. 1-(5-phospho-D-ribosyl)-AMP 1,6-hydrolase, EC 3.5.4.19
   H2O + Phosphoribosyl-AMP ⇌ phosphoribosylformiminoaicar-phosphate  (cytosol)
   Genes: 2553

9. N-(5'-Phospho-D-ribosylformimino)-5-amino-1- (5''-phospho-D-ribosyl)-4-imidazolecarboxamide ketol-isomerase, EC 5.3.1.16
   H+ + phosphoribosylformiminoaicar-phosphate ⇌ phosphoribulosylformimino-AICAR-phosphate  (cytosol)
   Genes: 2551

10. Imidazole-glycerol-3-phosphate synthase, EC 2.4.2.-, 4.1.3.-, 4.3.2.10
   L-Glutamine + phosphoribulosylformimino-AICAR-phosphate → L-Glutamate + 2 H+ + D-erythro-imidazol-glycerol-phosphate + AICAR  (cytosol)
   Genes: 2550 or 2552

11. D-erythro-1-(Imidazol-4-yl)glycerol 3-phosphate hydro-lyase, EC 4.2.1.19
   D-erythro-imidazol-glycerol-phosphate → H2O + imidazole acetol-phosphate  (cytosol)
   Genes: 2549

12. L-Histidinol-phosphate phosphohydrolase, EC 3.1.3.15
   H2O + L-histidinol-phosphate → Phosphate + L-Histidinol  (cytosol)
   Genes: 2549

13. L-Histidinol:NAD+ oxidoreductase, EC 1.1.1.23
   NAD + L-Histidinol ⇌ NADH + H+ + L-Histidinal  (cytosol)
   Genes: 2547

14. L-Histidinal:NAD+ oxidoreductase, EC 1.1.1.23
   H2O + NAD + L-Histidinal → NADH + 2 H+ + L-Histidine  (cytosol)
   Genes: 2547

15. L-histidine ammonia-lyase (urocanate-forming), EC 4.3.1.3
   L-Histidine → NH3 + Urocanate  (cytosol)
   Genes: 882

16. 4,5-Dihydro-4-oxo-5-imidazolepropanoate hydro-lyase, EC 4.2.1.49
   H+ + 4-Imidazolone-5-propanoate ⇌ H2O + Urocanate  (cytosol)
   Genes: 881

17. 4-imidazolone-5-propanoate amidohydrolase, EC 3.5.2.7
   H2O + H+ + 4-Imidazolone-5-propanoate → N-Formimino-L-glutamate  (cytosol)
   Genes: 879

18. Imidazole acetaldehyde:NAD+ oxidoreductase, EC 1.2.1.3
   H2O + NAD + Imidazole acetaldehyde → NADH + 2 H+ + 4-Imidazoleacetate  (cytosol)
   Genes: 517 or 3212

Subsystem: Histidine metabolism